SRR9206026.asm1 (Gibbons-Lab/2021_microbiome_course_data): genome-scale metabolic model of an organism or community that the file does not name
File SRR9206026.asm1.xml.gz in the GitHub repository Gibbons-Lab/2021_microbiome_course_data.
Description: This model was built with CarveMe version 1.5.1

The model has 2488 reactions, 1500 metabolites and 773 genes. Metabolites by compartment: cytosol 999, periplasm 253, extracellular space 248.
The model file names no subsystems; reactions are grouped by the subsystem or pathway that their identifiers have in BiGG, VMH, KEGG or MetaCyc, so a group may be only a fragment of its pathway.

Subsystems (reactions, genes):
- Exchange and demand reactions: 243, 0
- Transport, Inner Membrane: 203, 85
- Transport: 152, 89
- Alternate Carbon Metabolism: 125, 121
- Nucleotide Salvage Pathway: 119, 61
- Cofactor and Prosthetic Group Biosynthesis: 114, 106
- Glycerophospholipid metabolism: 105, 15
- PHAs Metabolism: 95, 3
- Transport, Outer Membrane Porin: 71, 5
- Amino Acid Metabolism: 53, 24
- Inorganic Ion Transport and Metabolism: 49, 54
- Nucleotide Metabolism: 47, 19
- Reactions with no subsystem: 45, 34
- Cell Envelope Biosynthesis: 42, 34
- Fatty Acid Metabolism: 42, 13
- Transport, extracellular: 39, 33
- Transport, Outer Membrane: 36, 8
- Murein Recycling: 34, 17
- Arginine and proline metabolism: 29, 20
- Membrane Lipid Metabolism: 29, 15
- Glycolysis / Gluconeogenesis: 29, 50
- Purine and Pyrimidine Biosynthesis: 28, 30
- Methionine Metabolism: 27, 23
- Oxidative Phosphorylation: 24, 37
- Cofactor and Prosthetic Group Metabolism: 23, 26
- Valine, leucine, and isoleucine metabolism: 21, 22
- Tyrosine, Tryptophan, and Phenylalanine Metabolism: 21, 28
- Pyrimidine metabolism: 20, 8
- Histidine metabolism: 19, 18
- Folate Metabolism: 18, 17
- Cysteine Metabolism: 17, 28
- Pyruvate metabolism: 17, 24
- Amino acids and related molecules: 17, 14
- Butanoate metabolism: 16, 17
- Murein Biosynthesis: 16, 9
- Citric Acid Cycle: 16, 20
- Threonine and Lysine Metabolism: 15, 22
- Pentose phosphate pathway: 15, 17
- Glycine and Serine Metabolism: 14, 18
- Transport, solvent extrusion: 14, 5
- Nitrogen metabolism: 12, 11
- Lipid Metabolism: 11, 6
- Purine metabolism: 11, 7
- Xenobiotic tolerance: 11, 5
- Carbohydrates and related molecules: 10, 9
- ATP-driven transport: 10, 6
- Lysine metabolism: 9, 5
- Lipids: 9, 8
- Alanine and Aspartate Metabolism: 9, 13
- Glutamate metabolism: 9, 16
- Fructose and mannose metabolism: 8, 12
- Carbohydrate Metabolism: 8, 5
- Energy Production and Conversion: 8, 7
- Nucleotides: 8, 7
- Polyprenyl Metabolism: 8, 4
- Metabolite Repair: 8, 2
- Lysine biosynthesis: 7, 4
- Valine, leucine and isoleucine degradation: 7, 6
- Redox Metabolism: 7, 8
- Glycine, serine and threonine metabolism: 7, 9
- Fatty acid activation: 7, 5
- Central Metabolism: 6, 8
- Secondary transporters: 6, 7
- Selenoamino acid metabolism: 6, 6
- Methylglyoxal Metabolism: 6, 10
- Folate biosynthesis: 6, 4
- Iron uptake and metabolism: 6, 3
- Transport, ABC system: 5, 4
- Fatty Acid Degradation: 5, 6
- Propanoate metabolism: 5, 6
- Glyoxylate Metabolism: 5, 3
- Xylan Metabolism: 5, 4
- Anaplerotic Reactions: 5, 5
- NAD Metabolism: 5, 3
- Nucleotides and nucleic acids: 4, 3
- Pentose and glucuronate interconversions: 4, 3
- TCA cycle: 4, 10
- Alginate biosynthesis: 4, 2
- Aromatic Compound degradation: 4, 2
- Starch and sucrose metabolism: 4, 7
- Transport of unknown mechanism: 4, 1
- Heavy Metal Tolerance: 4, 3
- Alternate Carbon and Nitrogen source, Amines and Polyamines Metabolism: 4, 2
- Galactose metabolism: 4, 4
- Membrane bioenergetics: 4, 4
- Fatty acid synthesis: 4, 8
- Vitamins and Cofactor Biosynthesis: 4, 2
- Amino acid metabolism: Valine, Leucine and Isoleucine biosynthesis: 3, 3
- Riboflavin metabolism: 3, 4
- Stickland Reaction: 3, 3
- Sulfur metabolism: 3, 2
- Nicotinate and nicotinamide metabolism: 3, 3
- Glyoxylate and dicarboxylate metabolism: 3, 5
- One carbon pool by folate: 3, 4
- Pyrimidine catabolism: 3, 3
- Oxidoreduction of electron transfer metabolites: 3, 4
- Terpenoid backbone biosynthesis: 3, 3
- Mannan Metabolism: 3, 1
- Inositol phosphate metabolism: 3, 3
- Pantothenate and CoA biosynthesis: 2, 2
- Ubiquinone and other terpenoid-quinone biosynthesis: 2, 2
- aminophosphonate metabolism: 2, 3
- Phosphonate and phosphinate metabolism: 2, 2
- Thiamine metabolism: 2, 2
- Coenzymes and prosthetic groups: 2, 2
- Purine metabolism (De novo): 2, 2
- Phenylalanine, tyrosine and tryptophan biosynthesis: 2, 3
- beta-Alanine metabolism: 2, 2
- ROS Detoxification: 2, 2
- Photosynthesis: 2, 2
- Glucan Metabolism: 2, 2
- Glutathione metabolism: 2, 2
- Nitrite metabolism: 2, 2
- Channel-type facilitator: 2, 5
- Cell Wall/Membrane/Envelope Metabolism: 2, 2
- Biomass and maintenance functions: 2, 2
- Gluconeogenesis: 2, 1
- Vitamin B6 metabolism: 2, 1
- Inorganic polyphosphates metabolism: 2, 1
- Aminosugar metabolism: 2, 6
- Alternate Carbon: 1, 1
- Alternate Carbon, Butanediol Metabolism: 1, 2
- Amino acid metabolism: Cysteine and Methionine metabolism: 1, 1
- IMP Biosynthesis: 1, 2
- Glycerolipid metabolism: 1, 3
- 1 2 Propanediol Catabolism: 1, 1
- Urea cycle/amino group metabolism: 1, 1
- Alanine, aspartate and glutamate metabolism: 1, 1
- Cell Envelope Biosynthesis, Cellulose Metabolism: 1, 1
- Alternate Carbon and Nitrogen source, Nucleotide Metabolism: 1, 0
- Other Amino Acid Metabolism: 1, 1
- Other function: 1, 1
- Alternate Carbon and Nitrogen source, D Amino acids Metabolism: 1, 0
- Pyrimidine Biosynthesis: 1, 1
- Pyrimidine metabolism (De novo): 1, 0
- Alternate Carbon, Ascorbate and Aldarate Metabolism: 1, 1
- Methionine Salvage: 1, 0
- Energy Metabolism: 1, 2
- Methane metabolism: 1, 2
- Phosphate and sulfur: 1, 0
- Cholesterol metabolism: 1, 3
- Lysine degradation: 1, 0
- Vitamin B12 and protoheme metabolism: 1, 1
- Photorespiration/Glyoxylate Degredation: 1, 1
- Calvin cycle/Pentose phosphate pathway: 1, 1
- Hydrogen production: 1, 2
- Teichoic acid biosynthesis: 1, 1
- Sulfite metabolism: 1, 0
- Citrate cycle (TCA cycle): 1, 1
- Fatty acid elongation: 1, 5
- L-alpha-aminoadipic acid (L-AAA) biosynthesis: 1, 0
- Laminarine Metabolism: 1, 2
- Cofactor and Prosthetic Group Biosynthesis, Terpenoid backbone biosynthesis: 1, 1
- Cofactor biosynthesis: Folate biosynthesis: 1, 2
- Other: 1, 0
- Aromatic Compounds Degradation, Phenylacetyl CoA Catabolom: 1, 0
- CoA Biosynthesis: 1, 1
- Translation: 1, 2
- Pyridoxine Metabolism: 1, 1
- Raffinose Metabolism: 1, 1
- Glycogen and sucrose metabolism: 1, 1
- FUM transport: 1, 1
- Thiamin Biosynthesis: 1, 1
- Tryptophan metabolism: 1, 4

Biomass reaction Biomass reaction: 0.000223 10-Formyltetrahydrofolate + 0.513689 L-Alanine + 0.000223 S-Adenosyl-L-methionine + 0.295792 L-Arginine + 0.241055 L-Asparagine + 0.241055 L-Aspartate + 54.1248 ATP + 0.005205 Calcium + 0.005205 Chloride + 0.000576 Coenzyme A + 0.0001 Co2+ + 0.133508 CTP + 0.000709 Copper + 0.09158 L-Cysteine + 0.026166 DATP + 0.027017 DCTP + 0.027017 DGTP + 0.026166 DTTP + 0.000223 Flavin adenine dinucleotide oxidized + 0.006715 Fe2+ + 0.007808 Iron (Fe3+) + 0.26316 L-Glutamine + 0.26316 L-Glutamate + 0.612638 Glycine + 0.215096 GTP + 48.6015 H2O + 0.094738 L-Histidine + 0.290529 L-Isoleucine + 0.195193 Potassium + 0.450531 L-Leucine + 0.343161 L-Lysine + 0.153686 L-Methionine + 0.008675 Magnesium + 0.000223 5,10-Methylenetetrahydrofolate + 0.000691 Manganese + 0.0001 Menaquinol 8 + 0.001831 Nicotinamide adenine dinucleotide + 0.000447 Nicotinamide adenine dinucleotide phosphate + 0.185265 L-Phenylalanine + 0.221055 L-Proline + 0.000223 Pyridoxal 5'-phosphate + 0.000223 Riboflavin C17H20N4O6 + 0.215792 L-Serine + 0.004338 Sulfate + 0.000223 5,6,7,8-Tetrahydrofolate + 0.000223 Thiamine diphosphate + 0.253687 L-Threonine + 0.056843 L-Tryptophan + 0.137896 L-Tyrosine + 0.1 Undecaprenyl-diphospho-N-acetylmuramoyl-(N-acetylglucosamine)-L-ala-D-glu-meso-2,6-diaminopimeloyl-D-ala-D-ala + 0.144104 UTP + 0.423162 L-Valine + 0.000341 Zinc => 53.95 ADP + 53.95 H+ + 53.9457 Phosphate + 0.773903 Diphosphate